Pathway: Homologous recombination - Bacillus sp. E25
KEGG pathway baez03440
Organism: Bacillus sp. E25 (Prokaryotes > Bacteria > Bacilli > Bacillus)
Derived from the reference map by orthology, which does not show that the pathway is active here.
Class: Genetic Information Processing > Replication and repair

## Genes
* recJ (DPQ26_24985): (GenBank) single-stranded-DNA-specific exonuclease RecJ [K07462; EC 3.1.-.-]
* DPQ26_10940: single-stranded DNA-binding protein [K03111]
* ssb (DPQ26_30380): (GenBank) single-stranded DNA-binding protein [K03111]
* recF (DPQ26_30475): (GenBank) DNA replication/repair protein RecF [K03629]
* recO (DPQ26_24420): (GenBank) DNA repair protein RecO [K03584]
* recR (DPQ26_00160): (GenBank) recombination protein RecR [K06187]
* DPQ26_21785: DNA recombination/repair protein RecA [K03553]
* DPQ26_25805: DNA polymerase I [K02335; EC 2.7.7.7]
* ruvA (DPQ26_25045): (GenBank) Holliday junction branch migration protein RuvA [K03550]
* ruvB (DPQ26_25040): (GenBank) Holliday junction branch migration DNA helicase RuvB [K03551; EC 5.6.2.4]
* recG (DPQ26_22160): (GenBank) ATP-dependent DNA helicase RecG [K03655; EC 5.6.2.4]
* DPQ26_24905: ATP-dependent RecD-like DNA helicase [K03581; EC 3.1.11.5]
* DPQ26_25895: DNA polymerase III subunit alpha [K02337; EC 2.7.7.7]
* DPQ26_21975: PolC-type DNA polymerase III [K03763; EC 2.7.7.7]
* DPQ26_14660: DNA polymerase III subunit beta [K02338; EC 2.7.7.7]
* DPQ26_30465: DNA polymerase III subunit beta [K02338; EC 2.7.7.7]
* DPQ26_00150: DNA polymerase III subunit gamma/tau [K02343; EC 2.7.7.7]
* DPQ26_24550: DNA polymerase III subunit delta [K02340; EC 2.7.7.7]
* DPQ26_00265: DNA polymerase III subunit delta' [K02341; EC 2.7.7.7]
* DPQ26_20880: 3'-5' exonuclease [K02342; EC 2.7.7.7]
* DPQ26_22230: primosomal protein N' [K04066; EC 5.6.2.4]
